Tyrosine metabolism in Gardnerella pickettii JCP7719
Subsystem of 1261061.4 (emmamglass/Gardnerella_Pangenome), a genome-scale metabolic model of Gardnerella pickettii JCP7719. It holds 4 reactions and 4 genes.
The model file names no subsystems; reactions are grouped by the subsystem or pathway that their identifiers have in BiGG, VMH, KEGG or MetaCyc, so a group may be only a fragment of its pathway.
The model names genes by KEGG entries, such as aad:TC41_0457. These are probably homologs, not this organism's own genes.

1. 5-Oxopent-3-ene-1,2,5-tricarboxylate carboxy-lyase (rxn03041_c), EC 4.1.1.68
   5-Carboxy-2-oxohept-3-enedioate + H+ -> CO2 + 2-Hydroxyhepta-2,4-dienedioate  (cytosol)
   Genes: aad:TC41_0457

2. rxn02885 (rxn02885_c), EC 5.3.2.M1, 5.3.3.-
   2-Oxohept-3-enedioate <-> 2-Hydroxyhepta-2,4-dienedioate  (cytosol)
   Genes: aad:TC41_0457

3. 3,4-Dihydroxyphenylglycolaldehyde Reductase (rxn38318_c), EC 1.1.1.1
   3,4-Dihydroxymandelaldehyde + NADH + H+ <-> 3,4-Dihydroxyphenylethyleneglycol + NAD  (cytosol)
   Genes: gvg:HMPREF0421_20841 or gvh:HMPREF9231_0240

4. 3-(4-Hydroxyphenyl)pyruvate keto-enol-isomerase (rxn02397_c), EC 5.3.2.1
   p-hydroxyphenylpyruvate -> 4-Hydroxy-enol-phenylpyruvate  (cytosol)
   Genes: nop:Nos7524_1812